Cysteine and methionine metabolism in Butyricimonas virosa (metagenomic species pangenome msp_0128)
Subsystem of Gut microbiome atlas model msp_0128, a genome-scale metabolic model of Butyricimonas virosa (metagenomic species pangenome msp_0128). It holds 18 reactions.
The model file names no subsystems; reactions are grouped by the subsystem or pathway that their identifiers have in BiGG, VMH, KEGG or MetaCyc, so a group may be only a fragment of its pathway.

reaction | equation | compartment | EC | gene rule | PMID
rxn00423: serine O-acetyltransferase | Acetyl-CoA + L-Serine -> CoA + O-Acetyl-L-serine | cytosol | 2.3.1.30 | - | -
rxn00649: O3-Acetyl-L-serine acetate-lyase (adding hydrogen sulfide) | H2S + O-Acetyl-L-serine -> Acetate + H+ + L-Cysteine | cytosol | 2.5.1.47, 2.5.1.65, 4.2.99.8 | - | -
rxn00566: L-Cysteine L-homocysteine-lyase (deaminating) | H2O + L-Cysteine -> NH3 + Pyruvate + H2S | cytosol | 4.1.99.1, 4.4.1.1, 4.4.1.8 | - | -
rxn01735: L-Cystine Lysteine-lyase (deaminating) | H2O + L-Cystine <-> NH3 + Pyruvate + Thiocysteine | cytosol | 4.4.1.1, 4.4.1.8 | - | -
rxn00647: L-Cysteine:2-oxoglutarate aminotransferase | 2-Oxoglutarate + L-Cysteine <-> L-Glutamate + Mercaptopyruvate | cytosol | 2.6.1.3, 2.6.1.1 | - | -
rxn01757: L-Cysteate:2-oxoglutarate aminotransferase | 2-Oxoglutarate + L-Cysteate <-> L-Glutamate + 3-Sulfopyruvate | cytosol | 2.6.1.1 | - | -
rxn01906: 3-Sulfino-L-alanine:2-oxoglutarate aminotransferase | L-Glutamate + 3-Sulfinopyruvate -> 2-Oxoglutarate + 3-Sulfinoalanine | cytosol | 2.6.1.1 | - | -
rxn00426: L-Serine hydro-lyase (deaminating) | L-Serine <-> H2O + Dehydroalanine | cytosol | 4.3.1.17 | - | -
rxn00693: 5-Methyltetrahydrofolate:L-homocysteine S-methyltransferase | 5-Methyltetrahydrofolate + Homocysteine -> L-Methionine + Tetrahydrofolate | cytosol | 2.1.1.13, 2.1.1.14 | - | -
rxn00126: ATP:L-methione S-adenosyltransferase | H2O + ATP + L-Methionine <-> Phosphate + PPi + S-Adenosyl-L-methionine | cytosol | 2.5.1.6 | - | -
rxn06799: S-Adenosyl-L-methionine:DNA (cytosine-5-)-methyltransferase | S-Adenosyl-L-methionine + DNA cytosine -> S-Adenosyl-homocysteine + H+ + DNA 5-methylcytosine | cytosol | 2.1.1.37 | - | -
rxn00143: S-Adenosyl-L-homocysteine homocysteinylribohydrolase | H2O + S-Adenosyl-homocysteine <-> Adenine + S-Ribosylhomocysteine | cytosol | 3.2.2.9 | - | -
rxn01021: Methylthioadenosine methylthioribohydrolase | H2O + 5-Methylthioadenosine <-> Adenine + 5-Methylthio-D-ribose | cytosol | 3.2.2.16, 3.2.2.9 | - | -
rxn01022: 5'-Methylthioadenosine:orthophosphate | Phosphate + H+ + 5-Methylthioadenosine <-> Adenine + methylthioribose-1-phosphate | cytosol | 2.4.2.28 | - | -
rxn03057: 5-Methylthio-5-deoxy-D-ribose-1-phosphate ketol-isomerase | methylthioribose-1-phosphate <-> methylthioribulose-1-phosphate | cytosol | 5.3.1.23 | - | -
rxn05104: S-Methyl-5-thio-D-ribulose-1-phosphate hydro-lyase | methylthioribulose-1-phosphate -> H2O + 2,3-diketo5-methylthio-1-phosphopentane | cytosol | 4.2.1.109 | - | -
rxn01303: Acetyl-CoA:L-homoserine O-acetyltransferase | Acetyl-CoA + L-Homoserine -> CoA + O-Acetyl-L-homoserine | cytosol | 2.3.1.31 | - | -
rxn06077: L-methionine:oxidized-thioredoxin S-oxidoreductase | L-Methionine S-oxide + trdrd -> H2O + L-Methionine + trdox | cytosol | 1.8.4.13, 1.8.4.14 | - | -